superpathway of chorismate metabolism in an organism or community that the file does not name
Subsystem of M_xanthus_model_V3_hdca_ttdca (BondonMickael/M_xanthus-E_coli-Predation), a genome-scale metabolic model of an organism or community that the file does not name. It holds 3 reactions and 3 genes.
The model file names no subsystems; reactions are grouped by the subsystem or pathway that their identifiers have in BiGG, VMH, KEGG or MetaCyc, so a group may be only a fragment of its pathway.

- 1-4-Dihydroxy-2-naphthoate + Farnesylfarnesylgeraniol → 2-Demethylmenaquinol 8 + CO2 + PPi in the cytosol. 1,4-dihydroxy-2-naphthoate octaprenyltransferase (EC 2.5.1.74), encoded by MXAN_3530. Rhea 30100; MetaNetX MNXR97408.
- 2-Demethylmenaquinol 8 + S-Adenosyl-L-methionine ⇌ S-Adenosyl-homocysteine + H+ + Menaquinol 8 in the cytosol. S-adenosylmethione:2-demthylmenaquinole methyltransferase (menaquinone 8) (EC 2.1.1.163), encoded by MXAN_3525. MetaNetX MNXR95819.
- GTP + H2O → 7,8-Dihydroneopterin 3'-triphosphate + Formate in the cytosol. GTP 7,8-8,9-dihydrolase (EC 3.5.4.16), encoded by MXAN_2955. Rhea 17476; KEGG R00424; MetaNetX MNXR100453.

Genes: MXAN_3530, MXAN_2955, MXAN_3525